bin89.mdl (vicru93/Community-scale-metabolic-modelling-in-AD), a genome-scale metabolic model of an organism or community that the file does not name: subsystems with one or two reactions
The model file names no subsystems; reactions are grouped by the subsystem or pathway that their identifiers have in BiGG, VMH, KEGG or MetaCyc, so a group may be only a fragment of its pathway.

1. (S)-3-Hydroxybutanoyl-CoA:NADP+ oxidoreductase, EC 1.1.1.157
   NADPH + H+ + Acetoacetyl-CoA → NADP + (S)-3-Hydroxybutyryl-CoA  (cytosol)
   Genes: bin89.fa_assembly.RAST.CDS.2501 and bin89.fa_assembly.RAST.CDS.2501_mRNA
2. Succinyl-CoA:3-oxoadipate CoA-transferase, EC 2.8.3.6
   5 H+ + Succinyl-CoA + 3-Oxoadipate ⇌ Succinate + 3-Oxoadipyl-CoA  (cytosol)
   Genes: bin89.fa_assembly.RAST.CDS.1646_mRNA and bin89.fa_assembly.RAST.CDS.1646 and bin89.fa_assembly.RAST.CDS.1647 and bin89.fa_assembly.RAST.CDS.1647_mRNA
Subsystem: Benzoate degradation

1. aminopeptidase, EC 3.4.13.18
   H2O + gly-asp-L ⇌ Glycine + L-Aspartate  (cytosol)
   Genes: (bin89.fa_assembly.RAST.CDS.2246_mRNA and bin89.fa_assembly.RAST.CDS.2246) or bin89.fa_assembly.RAST.CDS.480 or bin89.fa_assembly.RAST.CDS.480
2. methionyl aminopeptidase
   H2O + gly-glu-L ⇌ L-Glutamate + Glycine  (cytosol)
   Genes: (bin89.fa_assembly.RAST.CDS.2246_mRNA and bin89.fa_assembly.RAST.CDS.2246) or bin89.fa_assembly.RAST.CDS.480 or bin89.fa_assembly.RAST.CDS.480
Subsystem: Amino Acid Metabolism

1. UDP-glucose:NAD+ 6-oxidoreductase, EC 1.1.1.22
   H2O + 2 NAD + UDP-glucose ⇌ 2 NADH + 3 H+ + UDPglucuronate  (cytosol)
   Genes: bin89.fa_assembly.RAST.CDS.2456 or (bin89.fa_assembly.RAST.CDS.744_mRNA and bin89.fa_assembly.RAST.CDS.744)
Subsystem: Pentose and glucuronate interconversions

1. D-arabinose-5-phosphate aldose-ketose-isomerase, EC 5.3.1.13
   D-Arabinose5-phosphate ⇌ D-Ribulose5-phosphate  (cytosol)
   Genes: bin89.fa_assembly.RAST.CDS.1462 and bin89.fa_assembly.RAST.CDS.1462_mRNA
Subsystem: superpathway of (Kdo)2-lipid A biosynthesis

1. ATP:acetate phosphotransferase, EC 2.7.2.15, 2.7.2.1
   ATP + Acetate ⇌ ADP + Acetylphosphate  (cytosol)
   Genes: bin89.fa_assembly.RAST.CDS.2500 and bin89.fa_assembly.RAST.CDS.2500_mRNA
2. acetyl-CoA:phosphate acetyltransferase, EC 2.3.1.8
   Phosphate + Acetyl-CoA ⇌ CoA + Acetylphosphate  (cytosol)
   Genes: bin89.fa_assembly.RAST.CDS.2502 and bin89.fa_assembly.RAST.CDS.2502_mRNA
Subsystem: Taurine and hypotaurine metabolism

1. H2Ot5
   H2O [extracellular space] ⇌ H2O [cytosol]
   Genes: bin89.fa_assembly.RAST.CDS.370_mRNA and bin89.fa_assembly.RAST.CDS.370
Subsystem: Transport, Endoplasmic Reticular

1. 1D-myo-Inositol 1-phosphate phosphohydrolase, EC 3.1.3.25
   H2O + Inositol 1-phosphate → Phosphate + L-Inositol  (cytosol)
   Genes: bin89.fa_assembly.RAST.CDS.854_mRNA and bin89.fa_assembly.RAST.CDS.854
2. 1D-myo-Inositol 4-phosphate phosphohydrolase, EC 3.1.3.25
   H2O + Inositol 4-phosphate → Phosphate + L-Inositol  (cytosol)
   Genes: bin89.fa_assembly.RAST.CDS.854_mRNA and bin89.fa_assembly.RAST.CDS.854
Subsystem: Inositol phosphate metabolism

1. ATP:L-selenomethione S-adenosyltransferase, EC 2.5.1.6
   H2O + ATP + Selenomethionine → Phosphate + PPi + H+ + Se-Adenosylselenomethionine  (cytosol)
   Genes: bin89.fa_assembly.RAST.CDS.741_mRNA and bin89.fa_assembly.RAST.CDS.741
Subsystem: Selenoamino acid metabolism

1. (5-Glutamyl)-peptide:amino-acid 5-glutamyltransferase, EC 2.3.2.2
   L-Glutamate + L-3-Cyanoalanine ⇌ H2O + gamma-Glutamyl-beta-cyanoalanine  (cytosol)
   Genes: bin89.fa_assembly.RAST.CDS.3190 and bin89.fa_assembly.RAST.CDS.2172
Subsystem: Cyanoamino acid metabolism

1. L-Aspartate-4-semialdehyde hydro-lyase (adding pyruvate and cyclizing), EC 4.2.1.52
   Pyruvate + L-Aspartate4-semialdehyde → 2 H2O + H+ + Dihydrodipicolinate  (cytosol)
   Genes: bin89.fa_assembly.RAST.CDS.2912_mRNA and bin89.fa_assembly.RAST.CDS.3042_mRNA and bin89.fa_assembly.RAST.CDS.2912 and bin89.fa_assembly.RAST.CDS.3042
Subsystem: L-lysine biosynthesis I

1. Sedoheptulose 1,7-bisphosphate D-glyceraldehyde-3-phosphate-lyase, EC 4.1.2.-, 4.1.2.13
   Sedoheptulose 1,7-bisphosphate ⇌ Glycerone-phosphate + D-Erythrose4-phosphate  (cytosol)
   Genes: bin89.fa_assembly.RAST.CDS.1397_mRNA and bin89.fa_assembly.RAST.CDS.1397
2. D-Fructose 6-phosphate:D-glyceraldehyde-3-phosphate glycolaldehyde transferase, EC 2.2.1.1
   D-fructose-6-phosphate + Glyceraldehyde3-phosphate ⇌ D-Xylulose5-phosphate + D-Erythrose4-phosphate  (cytosol)
   Genes: (bin89.fa_assembly.RAST.CDS.536_mRNA and bin89.fa_assembly.RAST.CDS.536) or (bin89.fa_assembly.RAST.CDS.1584_mRNA and bin89.fa_assembly.RAST.CDS.1584) or (bin89.fa_assembly.RAST.CDS.1585_mRNA and bin89.fa_assembly.RAST.CDS.1585)
Subsystem: Carbon fixation in photosynthetic organisms

1. Undecaprenyl-diphospho-N-acetylmuramoyl-(N-acetylglucosamine)-, EC 6.3.1.2
   ATP + NH3 + Undecaprenyl-diphospho-N-acetylmuramoyl-(N-acetylglucosamine)-L-alanyl-D-glutamyl-L-lysyl-D-alanyl-D-alanine → ADP + Phosphate + H+ + Undecaprenyl-diphospho-N-acetylmuramoyl-(N-acetylglucosamine)-L-alanyl-D-glutaminyl-L-lysyl-D-alanyl-D-alanine  (cytosol)
   Genes: bin89.fa_assembly.RAST.CDS.1575_mRNA and bin89.fa_assembly.RAST.CDS.1575
Subsystem: Peptidoglycan Metabolism

1. guanylate kinase (GMP:dATP)
   H+ + dATP + GMP ⇌ GDP + dADP  (cytosol)
   Genes: bin89.fa_assembly.RAST.CDS.1172 and bin89.fa_assembly.RAST.CDS.1172_mRNA
Subsystem: Purine and Pyrimidine Biosynthesis

1. D-glucose transport in via proton symport
   D-Glucose [extracellular space] + H+ [extracellular space] → D-Glucose [cytosol] + H+ [cytosol]
   Genes: bin89.fa_assembly.RAST.CDS.487_mRNA and bin89.fa_assembly.RAST.CDS.487
Subsystem: 1,3-propanediol biosynthesis (engineered)

1. propanoyl-CoA:NADP+ 2-oxidoreductase, EC 1.3.1.-, 1.3.1.84
   NADPH + Acrylyl-CoA ⇌ NADP + Propionyl-CoA  (cytosol)
   Genes: bin89.fa_assembly.RAST.CDS.1246 and bin89.fa_assembly.RAST.CDS.1246_mRNA and bin89.fa_assembly.RAST.CDS.524 and bin89.fa_assembly.RAST.CDS.524_mRNA
2. Succinate:(acceptor) oxidoreductase, EC 1.3.99.1
   FAD + Succinate + H+ → Fumarate + FADH2  (cytosol)
   Genes: bin89.fa_assembly.RAST.CDS.1505 and bin89.fa_assembly.RAST.CDS.1506 and bin89.fa_assembly.RAST.CDS.1505_mRNA and bin89.fa_assembly.RAST.CDS.1506_mRNA
Subsystem: Carbon fixation pathways in prokaryotes

1. ATP:lipoate adenylyltransferase, EC 2.7.7.63
   ATP + Lipoate → PPi + Lipoyl-AMP  (cytosol)
   Genes: bin89.fa_assembly.RAST.CDS.681 and bin89.fa_assembly.RAST.CDS.681_mRNA
2. ATP:lipoate adenylyltransferase, EC 2.7.7.63
   ATP + (R)-Lipoic acid → PPi + Lipoyl-AMP  (cytosol)
   Genes: bin89.fa_assembly.RAST.CDS.681 and bin89.fa_assembly.RAST.CDS.681_mRNA
Subsystem: Lipoic acid metabolism

1. murein D,D-carboxypeptidase (murein5p4p) (periplasm), EC 3.4.16.4
   H2O + two linked disacharide pentapeptide and tetrapeptide murein units (uncrosslinked, middle of chain) ⇌ D-Alanine + two linked disacharide tetrapeptide murein units (uncrosslinked, middle of chain)  (cytosol)
   Genes: bin89.fa_assembly.RAST.CDS.1272_mRNA and bin89.fa_assembly.RAST.CDS.1272
2. murein D,D-carboxypeptidase (murein5px4p) (periplasm), EC 3.4.16.4
   H2O + two disacharide linked murein units, pentapeptide crosslinked tetrapeptide (A2pm->D-ala) (middle of chain) ⇌ D-Alanine + two disacharide linked murein units, tetrapeptide corsslinked tetrapeptide (A2pm->D-ala) (middle of chain)  (cytosol)
   Genes: bin89.fa_assembly.RAST.CDS.1272_mRNA and bin89.fa_assembly.RAST.CDS.1272
Subsystem: Murein Biosynthesis

1. Superoxide:superoxide oxidoreductase, EC 1.15.1.1
   O2 + H2O2 → 2 H+ + 2 O2-  (cytosol)
   Genes: (bin89.fa_assembly.RAST.CDS.257 and bin89.fa_assembly.RAST.CDS.257_mRNA) or (bin89.fa_assembly.RAST.CDS.1197 and bin89.fa_assembly.RAST.CDS.1196_mRNA and bin89.fa_assembly.RAST.CDS.1196 and bin89.fa_assembly.RAST.CDS.1197_mRNA)
Subsystem: superoxide radicals degradation

1. polyphosphate kinase, EC 2.7.4.1
   ATP + Phosphate ⇌ ADP + PPi  (cytosol)
   Genes: bin89.fa_assembly.RAST.CDS.1179_mRNA and bin89.fa_assembly.RAST.CDS.1179
Subsystem: Respiration

1. NADH dehydrogenase (ubiquinone-8 & 3.5 protons), EC 1.6.5.3
   NADH [cytosol] + 4.5 H+ [cytosol] + Ubiquinone-8 [cytosol] → NAD [cytosol] + 3.5 H+ [extracellular space] + Ubiquinol-8 [cytosol]
   Genes: bin89.fa_assembly.RAST.CDS.1582_mRNA and bin89.fa_assembly.RAST.CDS.1581_mRNA and bin89.fa_assembly.RAST.CDS.1582 and bin89.fa_assembly.RAST.CDS.1581
Subsystem: Oxidoreduction of electron transfer metabolites

1. Farnesyl diphosphate:Isopentenyl diphosphate farnesyl cistransferase, EC 2.5.1.-
   Isopentenyldiphosphate + Farnesyldiphosphate → PPi + H+ + trans,trans,cis-Geranylgeranyl diphosphate  (cytosol)
   Genes: bin89.fa_assembly.RAST.CDS.115 and bin89.fa_assembly.RAST.CDS.115_mRNA
Subsystem: rubber biosynthesis

1. O16 antigen polymerase (periplasm)
   2 O16 antigen undecaprenyl diphosphate ⇌ Bactoprenyl diphosphate + (O16 antigen)x2 undecaprenyl diphosphate  (cytosol)
   Genes: bin89.fa_assembly.RAST.CDS.252 and bin89.fa_assembly.RAST.CDS.252_mRNA
Subsystem: Lipopolysaccharide Biosynthesis / Recycling

1. heptosyltransferase II (LPS core synthesis), EC 2.-.-.-
   ADP-L-glycero-D-manno-heptose + heptosyl-kdo2-lipidA ⇌ ADP + heptosyl-heptosyl-kdo2-lipidA  (cytosol)
   Genes: (bin89.fa_assembly.RAST.CDS.1227 and bin89.fa_assembly.RAST.CDS.1299 and bin89.fa_assembly.RAST.CDS.1227_mRNA and bin89.fa_assembly.RAST.CDS.1299_mRNA) or (bin89.fa_assembly.RAST.CDS.1227 and bin89.fa_assembly.RAST.CDS.1299)
Subsystem: Lipid A-core biosynthesis (E. coli K-12)

1. rxn02527, EC 1.1.1.-
   NADH + H+ + Butanal → NAD + n-Butanol  (cytosol)
   Genes: bin89.fa_assembly.RAST.CDS.277 and bin89.fa_assembly.RAST.CDS.277_mRNA
2. Acetoacetate:CoA ligase (AMP-forming), EC 6.2.1.16
   ATP + CoA + Acetoacetate → PPi + AMP + H+ + Acetoacetyl-CoA  (cytosol)
   Genes: bin89.fa_assembly.RAST.CDS.2788 and bin89.fa_assembly.RAST.CDS.2195 and bin89.fa_assembly.RAST.CDS.625 and bin89.fa_assembly.RAST.CDS.2788_mRNA and bin89.fa_assembly.RAST.CDS.2170_mRNA and bin89.fa_assembly.RAST.CDS.2170 and bin89.fa_assembly.RAST.CDS.2195_mRNA and bin89.fa_assembly.RAST.CDS.2789 and bin89.fa_assembly.RAST.CDS.2787 and bin89.fa_assembly.RAST.CDS.2787_mRNA and bin89.fa_assembly.RAST.CDS.2789_mRNA and bin89.fa_assembly.RAST.CDS.625_mRNA
Subsystem: Butanoate metabolism

1. L-phenylalanine carboxy-lyase (phenylethylamine-forming), EC 4.1.1.28, 4.1.1.53
   L-Phenylalanine + H+ → CO2 + Phenethylamine  (cytosol)
   Genes: bin89.fa_assembly.RAST.CDS.1413
2. L-Phenylalanine:2-oxoglutarate aminotransferase, EC 2.6.1.58, 2.6.1.9, 2.6.1.57, 2.6.1.5, 2.6.1.1
   2-Oxoglutarate + L-Phenylalanine ⇌ L-Glutamate + Phenylpyruvate  (cytosol)
   Genes: bin89.fa_assembly.RAST.CDS.1927 and bin89.fa_assembly.RAST.CDS.2407_mRNA and bin89.fa_assembly.RAST.CDS.230_mRNA and bin89.fa_assembly.RAST.CDS.2316_mRNA and bin89.fa_assembly.RAST.CDS.2407 and bin89.fa_assembly.RAST.CDS.2316 and bin89.fa_assembly.RAST.CDS.230 and bin89.fa_assembly.RAST.CDS.1927_mRNA
Subsystem: Phenylalanine metabolism

1. fatty-acid--CoA ligase (hexadecenoate), peroxisomal
   ATP + CoA + hexadecenoate → PPi + AMP + Hexadecenoyl-CoA  (cytosol)
   Genes: bin89.fa_assembly.RAST.CDS.2788 and bin89.fa_assembly.RAST.CDS.2195 and bin89.fa_assembly.RAST.CDS.625 and bin89.fa_assembly.RAST.CDS.2788_mRNA and bin89.fa_assembly.RAST.CDS.2170_mRNA and bin89.fa_assembly.RAST.CDS.2170 and bin89.fa_assembly.RAST.CDS.2195_mRNA and bin89.fa_assembly.RAST.CDS.2789 and bin89.fa_assembly.RAST.CDS.2787 and bin89.fa_assembly.RAST.CDS.2787_mRNA and bin89.fa_assembly.RAST.CDS.2789_mRNA and bin89.fa_assembly.RAST.CDS.625_mRNA
2. fatty-acid--CoA ligase (octadecenoate)
   ATP + CoA + octadecenoate → PPi + AMP + Octadecenoyl-CoA  (cytosol)
   Genes: bin89.fa_assembly.RAST.CDS.2788 and bin89.fa_assembly.RAST.CDS.2195 and bin89.fa_assembly.RAST.CDS.625 and bin89.fa_assembly.RAST.CDS.2788_mRNA and bin89.fa_assembly.RAST.CDS.2170_mRNA and bin89.fa_assembly.RAST.CDS.2170 and bin89.fa_assembly.RAST.CDS.2195_mRNA and bin89.fa_assembly.RAST.CDS.2789 and bin89.fa_assembly.RAST.CDS.2787 and bin89.fa_assembly.RAST.CDS.2787_mRNA and bin89.fa_assembly.RAST.CDS.2789_mRNA and bin89.fa_assembly.RAST.CDS.625_mRNA
Subsystem: Fatty acid activation

1. alanine racemase, EC 5.1.1.1
   L-Alanine ⇌ D-Alanine  (cytosol)
   Genes: bin89.fa_assembly.RAST.CDS.985 or (bin89.fa_assembly.RAST.CDS.1211 and bin89.fa_assembly.RAST.CDS.1211_mRNA)
2. D-AlanineD-Alanine ligase (ADP-forming), EC 6.3.2.4
   ATP + 2 D-Alanine → ADP + Phosphate + H+ + Ala-Ala  (cytosol)
   Genes: bin89.fa_assembly.RAST.CDS.2630_mRNA and bin89.fa_assembly.RAST.CDS.2630
Subsystem: D-Alanine metabolism

1. L-methionine:thioredoxin-disulfide S-oxidoreductase [L-methionine (R)-S-oxide-forming], EC 1.8.4.14
   H2O + L-Methionine + trdox ⇌ trdrd + L-Methionine (R)-S-oxide  (cytosol)
   Genes: bin89.fa_assembly.RAST.CDS.1099 and bin89.fa_assembly.RAST.CDS.1099_mRNA
Subsystem: Methionine Metabolism

1. trehalose 6-phosphate:phosphate b-D-glucosyltransferase, EC 2.4.1.216
   Phosphate + Trehalose 6-phosphate ⇌ D-glucose-6-phosphate + beta-D-Glucose 1-phosphate  (cytosol)
   Genes: bin89.fa_assembly.RAST.CDS.2733 and bin89.fa_assembly.RAST.CDS.2733_mRNA
Subsystem: trehalose degradation III

1. dihydronicotinamide adenine dinucleotide-coenzyme Q reductase, EC 1.6.5.9, 1.6.5.2, 1.6.5.3
   NADH + H+ + Ubiquinone-8 → NAD + Ubiquinol-8  (cytosol)
   Genes: bin89.fa_assembly.RAST.CDS.2606 and bin89.fa_assembly.RAST.CDS.2606_mRNA
2. fumarate reductase complex (i.e. FRD, involved in anaerobic respiration, repressed in aerobic respiration), EC 1.3.5.1, 1.3.99.1
   Succinate + Ubiquinone-8 → Fumarate + Ubiquinol-8  (cytosol)
   Genes: bin89.fa_assembly.RAST.CDS.1505 and bin89.fa_assembly.RAST.CDS.1506 and bin89.fa_assembly.RAST.CDS.1505_mRNA and bin89.fa_assembly.RAST.CDS.1506_mRNA
Subsystem: aerobic respiration I (cytochrome c)

1. acetyl-CoA:acetoin O-acetyltransferase, EC 2.3.1.190
   NAD + CoA + ACTN ⇌ NADH + Acetyl-CoA + H+ + Acetaldehyde  (cytosol)
   Genes: bin89.fa_assembly.RAST.CDS.1642
Subsystem: acetoin degradation

1. UDP-N-acetyl-D-glucosamine:undecaprenyl-phosphate N-acetyl-D-glucosamine phosphotransferase, EC 2.7.8.33
   UDP-N-acetylglucosamine + Undecaprenylphosphate ⇌ UMP + Undecaprenyl diphospho N-acetyl-glucosamine  (cytosol)
   Genes: bin89.fa_assembly.RAST.CDS.2230 and bin89.fa_assembly.RAST.CDS.2230_mRNA
2. dTDP-4-amino-4,6-dideoxy-D-galactose:2-oxoglutarate aminotransferase, EC 2.6.1.33, 2.6.1.-, 2.6.1.59
   2-Oxoglutarate + dTDP-4-amino-4,6-dideoxy-D-galactose ⇌ L-Glutamate + dTDP-4-oxo-6-deoxy-D-glucose  (cytosol)
   Genes: bin89.fa_assembly.RAST.CDS.1538 and bin89.fa_assembly.RAST.CDS.1538_mRNA
Subsystem: enterobacterial common antigen biosynthesis

1. hydrogen:NADP+ oxidoreductase, EC 1.12.1.3
   NADP + H2 → NADPH + H+  (cytosol)
   Genes: bin89.fa_assembly.RAST.CDS.675
Subsystem: hydrogen oxidation III (anaerobic, NADP)

1. 1-Deoxy-D-xylulose-5-phosphate pyruvate-lyase (carboxylating), EC 2.2.1.7
   Pyruvate + H+ + Glyceraldehyde3-phosphate → CO2 + 1-deoxy-D-xylulose5-phosphate  (cytosol)
   Genes: bin89.fa_assembly.RAST.CDS.1677 and bin89.fa_assembly.RAST.CDS.1677_mRNA
2. ATP:thiamine diphosphotransferase, EC 2.7.6.2
   ATP + Thiamin → AMP + TPP + H+  (cytosol)
Subsystem: Thiamine metabolism

1. acyl-coenzyme A ligase, EC 6.2.1.3
   ATP + CoA + ocdca → PPi + AMP + H+ + strcoa  (cytosol)
   Genes: bin89.fa_assembly.RAST.CDS.2788 and bin89.fa_assembly.RAST.CDS.2195 and bin89.fa_assembly.RAST.CDS.625 and bin89.fa_assembly.RAST.CDS.2788_mRNA and bin89.fa_assembly.RAST.CDS.2170_mRNA and bin89.fa_assembly.RAST.CDS.2170 and bin89.fa_assembly.RAST.CDS.2195_mRNA and bin89.fa_assembly.RAST.CDS.2789 and bin89.fa_assembly.RAST.CDS.2787 and bin89.fa_assembly.RAST.CDS.2787_mRNA and bin89.fa_assembly.RAST.CDS.2789_mRNA and bin89.fa_assembly.RAST.CDS.625_mRNA
2. acyl-coenzyme A ligase, EC 6.2.1.3
   ATP + CoA + Myristic acid → PPi + AMP + H+ + Myristoyl-CoA  (cytosol)
   Genes: bin89.fa_assembly.RAST.CDS.2788 and bin89.fa_assembly.RAST.CDS.2195 and bin89.fa_assembly.RAST.CDS.625 and bin89.fa_assembly.RAST.CDS.2788_mRNA and bin89.fa_assembly.RAST.CDS.2170_mRNA and bin89.fa_assembly.RAST.CDS.2170 and bin89.fa_assembly.RAST.CDS.2195_mRNA and bin89.fa_assembly.RAST.CDS.2789 and bin89.fa_assembly.RAST.CDS.2787 and bin89.fa_assembly.RAST.CDS.2787_mRNA and bin89.fa_assembly.RAST.CDS.2789_mRNA and bin89.fa_assembly.RAST.CDS.625_mRNA
Subsystem: long-chain fatty acid activation

1. adenylate kinase (Inorganic triphosphate)
   AMP + Triphosphate ⇌ ADP + PPi  (cytosol)
   Genes: bin89.fa_assembly.RAST.CDS.1933_mRNA and bin89.fa_assembly.RAST.CDS.1933
Subsystem: Nucleotide Metabolism

1. 4-Nitrophenyl phosphate phosphohydrolase, EC 3.1.3.1, 3.1.3.2, 3.1.3.41
   H2O + 4-Nitrophenyl phosphate → Phosphate + PNP  (cytosol)
   Genes: bin89.fa_assembly.RAST.CDS.1029 and bin89.fa_assembly.RAST.CDS.1029_mRNA
Subsystem: Aminobenzoate degradation

1. acyl-[acyl-carrier-protein] synthetase  (n-C10:0), EC 6.2.1.20
   ATP + Decanoate + ACP → PPi + AMP + H+ + Decanoyl-ACP  (cytosol)
   Genes: bin89.fa_assembly.RAST.CDS.1315_mRNA and bin89.fa_assembly.RAST.CDS.1315
Subsystem: 9-decynoate biosynthesis

1. hydrogen peroxide reductase (thioredoxin), EC 1.11.1.-
   H2O2 + trdrd → 2 H2O + trdox  (cytosol)
   Genes: bin89.fa_assembly.RAST.CDS.1295 and bin89.fa_assembly.RAST.CDS.1295_mRNA
Subsystem: Cofactor and Prosthetic Group Metabolism

1. ATP:Sedoheptulose 7-phosphate 1-phosphotransferase, EC 2.7.1.11
   ATP + Sedoheptulose7-phosphate → ADP + H+ + Sedoheptulose 1,7-bisphosphate  (cytosol)
   Genes: bin89.fa_assembly.RAST.CDS.2965_mRNA and bin89.fa_assembly.RAST.CDS.2965
Subsystem: sedoheptulose bisphosphate bypass

1. Ferrocytochrome-c:hydrogen-peroxide oxidoreductase, EC 1.11.1.5
   H2O2 + 2 H+ + 2 Cytochrome c2+ ⇌ 2 H2O + 2 Cytochrome c3+  (cytosol)
   Genes: bin89.fa_assembly.RAST.CDS.32 and bin89.fa_assembly.RAST.CDS.32_mRNA
Subsystem: ROS Detoxification

1. D-Glyceraldehyde:NAD+ oxidoreductase, EC 1.2.1.3
   H2O + NAD + D-Glyceraldehyde → NADH + 2 H+ + Glycerate  (cytosol)
   Genes: bin89.fa_assembly.RAST.CDS.1834 and bin89.fa_assembly.RAST.CDS.1834_mRNA
Subsystem: Glycerolipid metabolism

1. [c0], EC 4.6.1.17
   H2O + (8S)-3',8-cyclo-7,8-dihydroguanosine 5'-triphosphate ⇌ PPi + 8-amino-2,12,12-trihydroxy-4,4a,5a,6,9,10,11,11a,12,12a-decahydro-[1,3,2]dioxaphosphinino[4',5':5,6]pyrano[3,2-g]pteridine 2-oxide  (cytosol)
   Genes: bin89.fa_assembly.RAST.CDS.198 and bin89.fa_assembly.RAST.CDS.198_mRNA
2. adenylyl-molybdopterin:molybdate molybdate transferase (AMP-forming), EC 2.10.1.1
   H+ + Molybdate + 5'-O-{[({[(5aR,8R,9aR)-2-amino-4-oxo-6-sulfanyl-7-sulfido-3,5,5a,8,9a,10-hexahydro-4H-pyrano[3,2-g]pteridin-8-yl]methoxy}phosphinato)oxy]phosphinato}adenosine → H2O + AMP + Mo-molybdopterin  (cytosol)
   Genes: bin89.fa_assembly.RAST.CDS.196_mRNA and bin89.fa_assembly.RAST.CDS.196
Subsystem: molybdenum cofactor biosynthesis

1. ATP:[ThiS] adenylyltransferase, EC 2.7.7.73
   ATP + C-terminal Gly-Gly residue → PPi + Adenylated-ThiS-Proteins  (cytosol)
   Genes: bin89.fa_assembly.RAST.CDS.412 and bin89.fa_assembly.RAST.CDS.412_mRNA
Subsystem: thiazole biosynthesis II (aerobic bacteria)

1. pyruvate:NAD+ 2-oxidoreductase (CoA-acetylating), EC 1.8.1.4, 2.3.1.12, 1.2.4.1, 1.2.1.-
   NAD + CoA + Pyruvate ⇌ NADH + CO2 + Acetyl-CoA  (cytosol)
   Genes: bin89.fa_assembly.RAST.CDS.1340_mRNA and bin89.fa_assembly.RAST.CDS.1340
Subsystem: pyruvate fermentation to acetate and lactate I

1. tungstate transport via ABC system (periplasm), EC 7.3.2.g
   H2O [cytosol] + ATP [cytosol] + tungstate [extracellular space] → ADP [cytosol] + Phosphate [cytosol] + H+ [cytosol] + tungstate [cytosol]
   Genes: bin89.fa_assembly.RAST.CDS.405_mRNA and bin89.fa_assembly.RAST.CDS.405
Subsystem: bis(tungstenpterin) cofactor biosynthesis

1. F(1)-ATPase, EC 7.1.2.2, 3.6.3.14
   ADP [cytosol] + Phosphate [cytosol] + 4 H+ [extracellular space] ⇌ H2O [cytosol] + ATP [cytosol] + 3 H+ [cytosol]
   Genes: bin89.fa_assembly.RAST.CDS.1091 and bin89.fa_assembly.RAST.CDS.1089 and bin89.fa_assembly.RAST.CDS.1041_mRNA and bin89.fa_assembly.RAST.CDS.1085 and bin89.fa_assembly.RAST.CDS.1088 and bin89.fa_assembly.RAST.CDS.1086 and bin89.fa_assembly.RAST.CDS.1091_mRNA and bin89.fa_assembly.RAST.CDS.1087_mRNA and bin89.fa_assembly.RAST.CDS.1090 and bin89.fa_assembly.RAST.CDS.1088_mRNA and bin89.fa_assembly.RAST.CDS.1089_mRNA and bin89.fa_assembly.RAST.CDS.1087 and bin89.fa_assembly.RAST.CDS.1086_mRNA and bin89.fa_assembly.RAST.CDS.1090_mRNA and bin89.fa_assembly.RAST.CDS.1041 and bin89.fa_assembly.RAST.CDS.1085_mRNA
Subsystem: ATP biosynthesis

1. adenylyl-sulfate reductase (thioredoxin), EC 1.8.4.10
   APS + Red-Thioredoxin → AMP + H+ + Sulfite + Ox-Thioredoxin  (cytosol)
   Genes: bin89.fa_assembly.RAST.CDS.216_mRNA and bin89.fa_assembly.RAST.CDS.216
Subsystem: assimilatory sulfate reduction III

1. [c0], EC 1.17.7.3
   H2O + 1-Hydroxy-2-methyl-2-butenyl 4-diphosphate + Oxidized-flavodoxins ⇌ 2 H+ + 2-C-methyl-D-erythritol2-4-cyclodiphosphate + Reduced-flavodoxins  (cytosol)
   Genes: bin89.fa_assembly.RAST.CDS.3116 and bin89.fa_assembly.RAST.CDS.3116_mRNA
Subsystem: methylerythritol phosphate pathway I

1. RXN-3443, EC 1.2.1.3
   H2O + NAD + Glyceraldehyde3-phosphate → NADH + 2 H+ + 3-Phosphoglycerate  (cytosol)
   Genes: bin89.fa_assembly.RAST.CDS.1834 and bin89.fa_assembly.RAST.CDS.1834_mRNA
Subsystem: Entner-Doudoroff pathway III (semi-phosphorylative)

1. NADPH-thioredoxin reductase, EC 1.8.1.9
   NADP + Red-Thioredoxin ⇌ NADPH + H+ + Ox-Thioredoxin  (cytosol)
   Genes: bin89.fa_assembly.RAST.CDS.838 and bin89.fa_assembly.RAST.CDS.1782 and bin89.fa_assembly.RAST.CDS.838_mRNA and bin89.fa_assembly.RAST.CDS.1782_mRNA
Subsystem: thioredoxin pathway

1. maltodextrin phosphorylase, EC 2.4.1.1
   Phosphate + Maltotetraose ⇌ Glucose-1-phosphate + Amylotriose  (cytosol)
   Genes: bin89.fa_assembly.RAST.CDS.1851_mRNA and bin89.fa_assembly.RAST.CDS.1851
Subsystem: glycogen degradation I

1. cysteine:[ThiI sulfur-carrier protein]-L-cysteine sulfurtransferase desulfurase
   L-Cysteine + Sulfur-Carrier-Proteins-ThiI → L-Alanine + C15812  (cytosol)
   Genes: bin89.fa_assembly.RAST.CDS.803 and bin89.fa_assembly.RAST.CDS.803_mRNA and bin89.fa_assembly.RAST.CDS.1534
Subsystem: thiazole component of thiamine diphosphate biosynthesis I

1. Ammonia transport via diffusion
   NH3 [extracellular space] ⇌ NH3 [cytosol]
Subsystem: Transport, Peroxisomal

1. L-2-amino-3-oxobutanoate decarboxylation (spontaneous)
   H+ + L-2-Amino-acetoacetate → CO2 + Aminoacetone  (cytosol)
Subsystem: aminopropanol phosphate biosynthesis II

1. RXN-8243
   H2O2 + 2-Oxo-6-aminocaproate → H2O + CO2 + 5-Aminopentanoate  (cytosol)
Subsystem: L-lysine degradation VII

1. nitric oxide transport via diffusion (extracellular to periplasm)
   NO [cytosol] ⇌ NO [extracellular space]
2. thiosulfate transport via diffusion (extracellular to periplasm)
   H2S2O3 [cytosol] ⇌ H2S2O3 [extracellular space]
Subsystem: Transport, Outer Membrane Porin

1. trans-hexaprenyltranstransferase, EC 2.5.1.30, 2.5.1.-
   all-trans-Hexaprenyl diphosphate + Isopentenyldiphosphate → PPi + H+ + all-trans-Heptaprenyl diphosphate  (cytosol)
Subsystem: Teichoic acid biosynthesis

1. acyl-CoA:sn-glycerol-3-phosphate 1-O-acyltransferase, EC 2.3.1.15
   Glycerol-3-phosphate + strcoa → CoA + 1-octadecanoyl-sn-glycerol 3-phosphate  (cytosol)
Subsystem: superpathway of phospholipid biosynthesis I (bacteria)

1. acetyl-CoA:acetoacetyl-CoA C-acetyltransferase (thioester-hydrolysing, carboxymethyl-forming), EC 4.1.3.5, 2.3.3.10
   H2O + Acetyl-CoA + Acetoacetyl-CoA → CoA + H+ + HMG-CoA  (cytosol)
Subsystem: Synthesis and degradation of ketone bodies

1. (S)-3-methyl-2-oxopentanoate:NAD+ 2-oxidoreductase (CoA-methylbutanoylating), EC 1.2.1.-, 1.2.1.25
   NADH + CO2 + 2-Methylbutyryl-CoA → NAD + CoA + 3MOP  (cytosol)
Subsystem: L-isoleucine degradation I

1. 3-methyl-2-oxobutanoate:NAD+ oxidoreductase (CoA-mehtylpropanoylating), EC 1.2.1.25
   NADH + CO2 + Isobutyryl-CoA → NAD + CoA + 3-Methyl-2-oxobutanoate  (cytosol)
Subsystem: L-valine degradation I

1. geranylgeranyl-diphosphate:isopentenyl-diphosphate transtransferase, EC 2.5.1.81
   Isopentenyldiphosphate + Geranylgeranyl diphosphate → pendp + PPi + H+  (cytosol)
Subsystem: ophiobolin F biosynthesis